R_gnavus (DriesClose/Validation-PaRMMoSaHN): ethanol degradation IV
Organism: an organism or community that the file does not name
31 reactions and 3 genes.

- 2 H2O2 => 2 H2O + O2 in the cytosol. hydrogen-peroxide:hydrogen-peroxide oxidoreductase (EC 1.11.1.6, 1.11.1.21), encoded by BPNJPA_04555 or BPNJPA_04560.
- H2O + NADP + 2,5-Dioxopentanoate <=> 2 H+ + 2-Oxoglutarate + NADPH in the cytosol. 2,5-dioxopentanoate:NADP+ 5-oxidoreductase (EC 1.2.1.3, 1.1.1.70), encoded by BPNJPA_14555.
- H2O2 + Methanol => 2 H2O + Formaldehyde in the cytosol. methanol:hydrogen-peroxide oxidoreductase (EC 1.11.1.6, 1.11.1.21), encoded by BPNJPA_04555 or BPNJPA_04560.
- H2O + NAD + Acetaldehyde => 2 H+ + NADH + Acetate in the cytosol. Acetaldehyde:NAD+ oxidoreductase (EC 1.2.1.3, 1.1.1.70), encoded by BPNJPA_14555.
- ATP + CoA + Acetate => PPi + H+ + AMP + Acetyl-CoA in the cytosol. Acetate:CoA ligase (AMP-forming) (EC 6.2.1.1), no gene assigned.
- ATP + Acetate => PPi + Acetyl adenylate in the cytosol. ATP:acetate adenylyltransferase (EC 6.2.1.1), no gene assigned.
- CoA + Acetyl adenylate => H+ + AMP + Acetyl-CoA in the cytosol. acetyl adenylate:CoA acetyltransferase (EC 6.2.1.1), no gene assigned.
- 2 H+ + NADH + beta-Alanine <=> H2O + NAD + 3-Aminopropanal in the cytosol. 3-aminopropanal:NAD+ oxidoreductase (EC 1.2.1.3, 1.1.1.70), encoded by BPNJPA_14555.
- H2O + NAD + D-Glyceraldehyde => 2 H+ + NADH + Glycerate in the cytosol. D-Glyceraldehyde:NAD+ oxidoreductase (EC 1.2.1.3, 1.1.1.70), encoded by BPNJPA_14555.
- H2O + NADP + 4-Aminobutanal => 2 H+ + NADPH + GABA in the cytosol. 4-Aminobutyraldehyde:NAD+ oxidoreductase (EC 1.2.1.3, 1.1.1.70), encoded by BPNJPA_14555.
- H2O + NAD + 4-Aminobutanal => 2 H+ + NADH + GABA in the cytosol. 4-aminobutanal:NAD+ 1-oxidoreductase (EC 1.2.1.3, 1.1.1.70), encoded by BPNJPA_14555.
- H2O + NAD + Indoleacetaldehyde <=> 2 H+ + NADH + Indoleacetate in the cytosol. Indole-3-acetaldehyde:NAD+ oxidoreductase (EC 1.2.1.3, 1.1.1.70), encoded by BPNJPA_14555.
- H2O + NAD + 2-Propyn-1-al <=> 2 H+ + NADH + Propynoate in the cytosol. 2-Propyn-1-al:NAD+ oxidoreductase (EC 1.2.1.3, 1.1.1.70), encoded by BPNJPA_14555.
- 2 H2O + NAD + Glucurone => 3 H+ + NADH + D-Glucarate in the cytosol. D-Glucuronolactone:NAD+ oxidoreductase (EC 1.2.1.3, 1.1.1.70), encoded by BPNJPA_14555.
- H2O + NAD + 4-Trimethylammoniobutanal <=> 2 H+ + NADH + gamma-butyrobetaine in the cytosol. 4-Trimethylammoniobutanal:NAD+ 1-oxidoreductase (EC 1.2.1.3, 1.1.1.70), encoded by BPNJPA_14555.
- H2O + NAD + Protocatechuatealdehyde <=> 2 H+ + NADH + Homoprotocatechuate in the cytosol. 3,4-Dihydroxyphenylacetaldehyde:NAD+ oxidoreductase (EC 1.2.1.3, 1.1.1.70), encoded by BPNJPA_14555.
- H2O + NAD + 3-Oxo-2-methylpropanoate <=> 2 H+ + NADH + Methylmalonate in the cytosol. (S)-Methylmalonate semialdehyde:NAD+ oxidoreductase (EC 1.2.1.3, 1.1.1.70), encoded by BPNJPA_14555.
- H2O + NAD + Imidazole acetaldehyde <=> 2 H+ + NADH + 4-Imidazoleacetate in the cytosol. Imidazole acetaldehyde:NAD+ oxidoreductase (EC 1.2.1.3, 1.1.1.70), encoded by BPNJPA_14555.
- H2O + NAD + 3alpha,7alpha-Dihydroxy-5beta-cholestan-26-al <=> 2 H+ + NADH + 3alpha,7alpha-Dihydroxy-5beta-cholestanate in the cytosol. 3alpha,7alpha-Dihydroxy-5beta-cholestan-26-al:NAD+ oxidoreductase (EC 1.2.1.3, 1.1.1.70), encoded by BPNJPA_14555.
- H2O + NAD + 3,4-Dihydroxymandelaldehyde <=> 2 H+ + NADH + Dihydroxymandelic acid in the cytosol. 3,4-Dihydroxymandelaldehyde:NAD+ oxidoreductase (EC 1.2.1.3, 1.1.1.70), encoded by BPNJPA_14555.
- H2O + NAD + 3-Methoxy-4-hydroxyphenylglycolaldehyde <=> 2 H+ + NADH + Vanillylmandelic acid in the cytosol. 3-Methoxy-4-hydroxyphenylglycolaldehyde:NAD+ oxidoreductase (EC 1.2.1.3, 1.1.1.70), encoded by BPNJPA_14555.
- H2O + NAD + 5-Hydroxyindoleacetaldehyde <=> 2 H+ + NADH + 5-Hydroxyindoleacetate in the cytosol. 5-Hydroxyindoleacetaldehyde:NAD+ oxidoreductase (EC 1.2.1.3, 1.1.1.70), encoded by BPNJPA_14555.
- H2O + NAD + N4-Acetylaminobutanal <=> 2 H+ + NADH + 4-Acetamidobutanoate in the cytosol. N4-Acetylaminobutanal:NAD+ oxidoreductase (EC 1.2.1.3, 1.1.1.70), encoded by BPNJPA_14555.
- H2O + NAD + 2-Chloroethanal <=> 2 H+ + NADH + Chloroacetic acid in the cytosol. Chloroacetaldehyde:NAD+ oxidoreductase (EC 1.2.1.3, 1.1.1.70), encoded by BPNJPA_14555.
- H2O + NAD + Perillaldehyde <=> 2 H+ + NADH + Perillic acid in the cytosol. Aldehyde:NAD+ oxidoreductase (EC 1.2.1.3, 1.1.1.70), encoded by BPNJPA_14555.
- H2O + NAD + octanal <=> 2 H+ + NADH + octanoate in the cytosol. 1-octanal dehydrogenase (NAD+) (EC 1.2.1.3, 1.1.1.70), encoded by BPNJPA_14555.
- H2O + NAD + 1-Octanal <=> 2 H+ + NADH + octanoate in the cytosol. fatty aldehyde dehydrogenase (EC 1.2.1.3, 1.1.1.70), encoded by BPNJPA_14555.
- 4 O2 + 2 3-Hydroxyanthranilate => 2 H+ + 2 H2O2 + 2 O2- + Cinnavalininate in the cytosol. Hydorogen-peroxide:hydrogen-peroxide oxidoreductase (EC 1.11.1.6, 1.11.1.21), encoded by BPNJPA_04555 or BPNJPA_04560.
- H2O + NADP + Acetaldehyde => 2 H+ + NADPH + Acetate in the cytosol. aldehyde dehydrogenase, putative / antiquitin, putative (EC 1.2.1.3, 1.1.1.70), encoded by BPNJPA_14555.
- H2O + NAD + 3-Butyn-1-al <=> 2 H+ + NADH + 3-Butynoate in the cytosol. 3-Butyn-1-al:NAD+ oxidoreductase (EC 1.2.1.3, 1.1.1.70), encoded by BPNJPA_14555.
- H2O + NAD + 2-Oxopropanal => 2 H+ + Pyruvate + NADH in the cytosol. ALDEHYDE DEHYDROGENASE (EC 1.2.1.3, 1.1.1.70), encoded by BPNJPA_14555.